1260223.3 (emmamglass/PATHGENN): Phenylalanine metabolism
Organism: Chlamydia trachomatis IU888
4 reactions and 4 genes.
The model file names no subsystems; reactions are grouped by the subsystem or pathway that their identifiers have in BiGG, VMH, KEGG or MetaCyc, so a group may be only a fragment of its pathway.
Identifiers like ctg:E11023_03360 are KEGG genes, often of other species, which seem to stand in for this genome's matching genes.

reaction | equation | compartment | EC | gene rule | PMID
Phenylalanine Transaminase | Phenylpyruvate + L-Glutamate <=> L-Phenylalanine + 2-Oxoglutarate | cytosol | 2.6.1.1, 2.6.1.5, 2.6.1.57 | ctg:E11023_03360 | -
2-phenylacetamide amidohydrolase | 2-Phenylacetamide + H2O + H+ <=> PACT + NH3 | cytosol | 3.5.1.4 | vei:Veis_0353 or lagg:B0E33_10030 | -
3-(3-Hydroxyphenyl)Propanoate,Nadh:Oxygen Oxidoreductase (2-Hydroxylating) | Dihydro-3-coumaric acid + NADH + O2 + H+ => 2,3-Dihydroxyphenylpropanoate + H2O + NAD | cytosol | 1.14.13.127 | bgz:XH91_03390 | -
(2E)-3-(3-Hydroxyphenyl)Prop-2-Enoate,Nadh:Oxygen Oxidoreductase (2-Hydroxylating) | 3-Coumaric acid + NADH + O2 + H+ => 2,3-dihydroxicinnamic acid + H2O + NAD | cytosol | 1.14.13.127 | bgz:XH91_03390 | -